Transport, solvent extrusion in Burkholderia gladioli
Subsystem of Burkholderia.gladioli_3_model (LanCong07/maize), a genome-scale metabolic model of Burkholderia gladioli. It holds 13 reactions and 2 genes.
The model file names no subsystems; reactions are grouped by the subsystem or pathway that their identifiers have in BiGG, VMH, KEGG or MetaCyc, so a group may be only a fragment of its pathway.

reaction | equation | compartment | EC | gene rule | PMID
Ampicilin  transport out via proton antiport TtgABC system  periplasmexternal | Ampicillin [periplasm] + H+ [periplasm] → Ampicillin [extracellular space] + H+ [cytosol] | several | - | bin4_fa_35 | -
Chloramphenicol extrusion | Chloramphenicol [cytosol] + H+ [periplasm] → Chloramphenicol [extracellular space] + H+ [cytosol] | several | - | bin4_fa_35 | -
Formaldehyde extrusion pump | Formaldehyde [cytosol] + H+ [periplasm] → Formaldehyde [extracellular space] + H+ [cytosol] | several | - | bin4_fa_42 | -
Indole 3 acetic acid export  periplasm | H+ [periplasm] + Indole 3 acetate [cytosol] → H+ [cytosol] + Indole 3 acetate [periplasm] | several | - | - | -
Indole transport out via proton antiport  cytosolexternal | H+ [periplasm] + Indole [cytosol] → H+ [cytosol] + Indole [extracellular space] | several | - | bin4_fa_35 | -
Indole transport out via proton antiport  periplasmexternal | H+ [periplasm] + Indole [periplasm] → H+ [cytosol] + Indole [extracellular space] | several | - | bin4_fa_35 | -
M xylene  transport out via proton antiport  cytosolexternal | H+ [periplasm] + M-Xylene [cytosol] → H+ [cytosol] + M-Xylene [extracellular space] | several | - | bin4_fa_35 | -
M xylene transport out via proton antiport  periplasmexternal | H+ [periplasm] + M-Xylene [periplasm] → H+ [cytosol] + M-Xylene [extracellular space] | several | - | bin4_fa_35 | -
P xylene  transport out via proton antiport  cytosolexternal | H+ [periplasm] + P-methyltoluene [cytosol] → H+ [cytosol] + P-methyltoluene [extracellular space] | several | - | bin4_fa_35 | -
P xylene transport out via proton antiport  periplasmexternal | H+ [periplasm] + P-methyltoluene [periplasm] → H+ [cytosol] + P-methyltoluene [extracellular space] | several | - | bin4_fa_35 | -
Toluene  transport out via proton antiport  cytosolexternal | H+ [periplasm] + Toluene [cytosol] → H+ [cytosol] + Toluene [extracellular space] | several | - | bin4_fa_35 | -
Toluene transport out via proton antiport  periplasmexternal | H+ [periplasm] + Toluene [periplasm] → H+ [cytosol] + Toluene [extracellular space] | several | - | bin4_fa_35 | -
Tetracycline transport via TtgABC  system | H+ [periplasm] + Tetracycline [cytosol] → H+ [cytosol] + Tetracycline [extracellular space] | several | - | bin4_fa_35 | -